Path2Models BMID000000141066: Glycerophospholipid metabolism
Organism: Rickettsia felis (strain ATCC VR-1525 / URRWXCal2)
10 reactions and 8 genes.
The model assigns no subsystems; reactions are grouped by the KEGG pathway of their KEGG reaction, so a group may be only a fragment of its pathway. Arrows are two-way because the pipeline did not curate directions.

1. CDP-diacylglycerol:L-serine 3-phosphatidyltransferase (MNXR58187_i), EC 2.7.8.8
   H(+) + CMP + 3-sn-phosphatidyl-L-serine <-> a CDP-diacylglycerol + L-serine  (intracellular)
   Genes: RF_1045

2. CTP:phosphatidate cytidyltransferase (MNXR5890_i), EC 2.7.7.41
   H(+) + diphosphate(3-) + a CDP-diacylglycerol <-> H(+) + a 1,2-diacylglycerol-3-phosphate + CTP(3-)  (intracellular)
   Genes: RF_0655

3. acyl-CoA:1-acyl-sn-glycerol-3-phosphate 2-O-acyltransferase (MNXR7806_i), EC 2.3.1.51
   a 1,2-diacylglycerol-3-phosphate + CoA <-> 1-acyl-sn-glycerol 3-phosphate + acyl-CoA  (intracellular)
   Genes: RF_0825

4. CDP-diacylglycerol:sn-glycerol-3-phosphate 3-phosphatidyltransferase (MNXR1099_i), EC 2.7.8.5
   H(+) + CMP + 3-(3-sn-phosphatidyl)-sn-glycerol 1-phosphate <-> a CDP-diacylglycerol + sn-glycerol 3-phosphate(2-)  (intracellular)
   Genes: RF_0130

5. sn-Glycerol-3-phosphate:NAD+ 2-oxidoreductase (MNXR2438_i), EC 1.1.1.261, 1.1.1.8, 1.1.1.94
   H(+) + NADH(2-) + glycerone phosphate <-> sn-glycerol 3-phosphate(2-) + NAD(+)  (intracellular)
   Genes: RF_0677

6. sn-Glycerol-3-phosphate:NADP+ 2-oxidoreductase (MNXR2439_i), EC 1.1.1.261, 1.1.1.94
   H(+) + NADPH + glycerone phosphate <-> NADP(+) + sn-glycerol 3-phosphate(2-)  (intracellular)
   Genes: RF_0677

7. Phosphatidylglycerophosphate phosphohydrolase (MNXR56093_i), EC 3.1.3.27
   H2O + 3-(3-sn-phosphatidyl)-sn-glycerol 1-phosphate <-> sn-glycerol 3-phosphate(2-) + phosphate  (intracellular)
   Genes: RF_1197

8. L-1-phosphatidylethanolamine:L-serine phosphatidyltransferase (MNXR57369_i), EC 2.7.8.29
   ethanolamine + 3-sn-phosphatidyl-L-serine <-> sn-glycero-3-phosphoethanolamine zwitterion + L-serine  (intracellular)
   Genes: RF_1046

9. Phsophatidyl-L-serine carboxy-lyase (MNXR56304_i), EC 4.1.1.65
   H(+) + 3-sn-phosphatidyl-L-serine <-> CO(2) + sn-glycero-3-phosphoethanolamine zwitterion  (intracellular)
   Genes: RF_1046

10. 2-Acyl-sn-glycero-3-phosphoethanolamine O-acyltransferase (MNXR59726_i), EC 2.3.1.40
   2-acyl-sn-glycero-3-phosphoethanolamine + acyl-[acyl-carrier protein] <-> sn-glycero-3-phosphoethanolamine zwitterion + holo-[acyl-carrier protein]  (intracellular)
   Genes: RF_0417